One subsystem of Roseburia_intestinalis_L1_82_kbase_refined (hzauzqy/Exogenous-Nutrients), a genome-scale metabolic model of Roseburia intestinalis: 3 reactions and 1 gene.

- Water + 1D-myo-inositol 1-phosphate(2-) -> myo-inositol + hydrogenphosphate in the cytosol. Myo-Inositol 1-Phosphatase (EC 3.1.3.25), encoded by Roseburia_intestinalis_L1-82.fna_assembly.RAST.CDS.1235.
- Water + 1D-myo-inositol 3-phosphate(2-) -> myo-inositol + hydrogenphosphate in the cytosol. Myo-Inositol 3-Phosphatase (EC 3.1.3.25), encoded by Roseburia_intestinalis_L1-82.fna_assembly.RAST.CDS.1235.
- Water + 1D-myo-inositol 4-phosphate(2-) -> myo-inositol + hydrogenphosphate in the cytosol. Myo-Inositol 4-Phosphatase (EC 3.1.3.25), encoded by Roseburia_intestinalis_L1-82.fna_assembly.RAST.CDS.1235.

Subsystem: Inositol phosphate metabolism